A KEGG organism pathway
Organism: Sphingopyxis sp. QXT-31 (Prokaryotes > Bacteria > Alphaproteobacteria > Sphingopyxis)
Derived from the reference map by orthology, which does not show that the pathway is active here.

Interactions and regulation (reference wiring, genes placed by orthology):
- Key: -> activation, -| inhibition, => induced expression, =| repressed expression, --- binding, -+- dissociation, ..> indirect effect, -/- lost interaction, ... state change.
- BWQ93_03320 [iscS]/BWQ93_03965 [iscS] -> BWQ93_18025 [TST]
- BWQ93_03320 [iscS]/BWQ93_03965 [iscS] -> BWQ93_11070 [tusA]
- BWQ93_07855 [moaD] --- BWQ93_17355 [moeB]
- BWQ93_07855 [moaD] -> BWQ93_07850 [MOCS2B]
- BWQ93_03320 [iscS]/BWQ93_03965 [iscS] -> BWQ93_17355 [moeB]

Genes:
- BWQ93_03320: hypothetical protein [K04487; EC 2.8.1.7]
- BWQ93_03965: aminotransferase [K04487; EC 2.8.1.7]
- BWQ93_18025: 3-mercaptopyruvate sulfurtransferase [K01011; EC 2.8.1.1, 2.8.1.2]
- BWQ93_11070: redox protein [K04085; EC 2.8.1.-]
- BWQ93_19200: tRNA 2-thiouridine(34) synthase MnmA [K00566; EC 2.8.1.13]
- BWQ93_07850: molybdopterin synthase catalytic subunit [K03635; EC 2.8.1.12]
- BWQ93_10575: cyclic pyranopterin phosphate synthase MoaA [K03639; EC 4.1.99.22]
- BWQ93_07855: molybdopterin converting factor subunit 1 [K03636]
- BWQ93_17355: molybdopterin biosynthesis protein MoeB [K21029; EC 2.7.7.80]
- BWQ93_07735: molybdenum cofactor biosynthesis protein

Name of this pathway: Sulfur relay system - Sphingopyxis sp. QXT-31
KEGG pathway sphq04122
Class: Genetic Information Processing > Folding, sorting and degradation

Ubiquitin and ubiquitin-like proteins (Ubls) are signalling messengers that control many cellular functions, such as cell proliferation, apoptosis, and DNA repair. It is suggested that Ub-protein modification evolved from prokaryotic sulfurtransfer systems. Molybdenum cofactor (Moco) and thiamin are sulfur-containing cofactors whose biosynthesis includes a key sulfur transfer step that uses unique sulfur carrier proteins, MoaD and ThiS. Ubiquitin, MoaD, and ThiS are all structurally related proteins whose C-termini are activated through adenylation by homologous E1-like enzymes. s2T biosynthesis may share similar chemistry with Moco and thiamin synthesis. In Saccharomyces cerevisiae, Urm1 and Uba4 function as part of a ubl protein conjugation system, though they have sequence homology to bacterial sulfur-transfer enzymes and the ability to function in sulfur transfer.
